# Metabolic pathways - Georhizobium profundi (part 4 of 8)
KEGG pathway abaw01100
Organism: Georhizobium profundi (Prokaryotes > Bacteria > Alphaproteobacteria > Georhizobium)
The steps and any description are KEGG's general ones. This genome's genes are matched to them by orthology.

Cobalamin biosynthesis, aerobic, uroporphyrinogen III => precorrin 2 => cobyrinate a,c-diamide (module M00925, partly present)
Step 6: Precorrin 5 <=> Precorrin 6X. Reaction R05219. No gene is listed for this step.
Step 7: Precorrin 6X <=> Precorrin 6Y. Precorrin 6Y + NADP+ <=> Precorrin 6X + NADPH + H+ (R05150, EC 1.3.1.54). Catalysed by precorrin-6A/cobalt-precorrin-6A reductase: D5400_09185.
Step 8: Precorrin 6Y <=> Precorrin 8X. 2 S-Adenosyl-L-methionine + Precorrin 6Y <=> 2 S-Adenosyl-L-homocysteine + Precorrin 8X + CO2 (R05149, EC 2.1.1.132). Catalysed by precorrin-6B C5,15-methyltransferase / cobalt-precorrin-6B C5,C15-methyltransferase: cbiE.
Step 9: Precorrin 8X <=> Hydrogenobyrinate (R05177, EC 5.4.99.61). Catalysed by precorrin-8X/cobalt-precorrin-8 methylmutase: D5400_09160.
Step 10: Hydrogenobyrinate <=> Hydrogenobyrinate a,c diamide. Hydrogenobyrinate + 2 L-Glutamine + 2 ATP + 2 H2O <=> Hydrogenobyrinate a,c diamide + 2 Orthophosphate + 2 L-Glutamate + 2 ADP (R05224, EC 6.3.5.9). Catalysed by cobyrinic acid a,c-diamide synthase: D5400_09200.
Step 11: Hydrogenobyrinate a,c diamide <=> Cob(II)yrinate a,c diamide. Hydrogenobyrinate a,c diamide + Cobalt ion + ATP + H2O <=> Cob(II)yrinate a,c diamide + Orthophosphate + ADP + H+ (R05227, EC 6.6.1.2). Catalysed by cobaltochelatase CobN: cobN (D5400_09125); cobaltochelatase CobS: cobS (D5400_21065); cobaltochelatase CobT: cobT (D5400_21060).

Riboflavin biosynthesis, plants and bacteria, GTP => riboflavin/FMN/FAD (module M00125, partly present)
Step 1: GTP <=> 2,5-Diamino-6-(5-phospho-D-ribosylamino)pyrimidin-4(3H)-one. GTP + 4 H2O <=> Formate + 2,5-Diamino-6-(5-phospho-D-ribosylamino)pyrimidin-4(3H)-one + 2 Orthophosphate (R00425, EC 3.5.4.25). Catalysed by 3,4-dihydroxy 2-butanone 4-phosphate synthase / GTP cyclohydrolase II: ribB (D5400_17385).
Step 2: 2,5-Diamino-6-(5-phospho-D-ribosylamino)pyrimidin-4(3H)-one <=> 5-Amino-6-(5'-phosphoribosylamino)uracil. 2,5-Diamino-6-(5-phospho-D-ribosylamino)pyrimidin-4(3H)-one + H2O <=> 5-Amino-6-(5'-phosphoribosylamino)uracil + Ammonia (R03459, EC 3.5.4.26). Catalysed by diaminohydroxyphosphoribosylaminopyrimidine deaminase / 5-amino-6-(5-phosphoribosylamino)uracil reductase: ribD (D5400_15000).
Step 3: 5-Amino-6-(5'-phosphoribosylamino)uracil <=> 5-Amino-6-(5'-phospho-D-ribitylamino)uracil. 5-Amino-6-(5'-phospho-D-ribitylamino)uracil + NADP+ <=> 5-Amino-6-(5'-phosphoribosylamino)uracil + NADPH + H+ (R03458, EC 1.1.1.193). Catalysed by diaminohydroxyphosphoribosylaminopyrimidine deaminase / 5-amino-6-(5-phosphoribosylamino)uracil reductase: ribD.
Step 4: 5-Amino-6-(5'-phospho-D-ribitylamino)uracil <=> 5-Amino-6-(1-D-ribitylamino)uracil. Reaction R07280. No gene is listed for this step.
Step 5: New starting compound: D-Ribulose 5-phosphate <=> L-3,4-Dihydroxybutan-2-one 4-phosphate. D-Ribulose 5-phosphate <=> L-3,4-Dihydroxybutan-2-one 4-phosphate + Formate (R07281, EC 4.1.99.12). Catalysed by 3,4-dihydroxy 2-butanone 4-phosphate synthase / GTP cyclohydrolase II: ribB.
Step 6: 5-Amino-6-(1-D-ribitylamino)uracil + L-3,4-Dihydroxybutan-2-one 4-phosphate <=> 6,7-Dimethyl-8-(D-ribityl)lumazine. 5-Amino-6-(1-D-ribitylamino)uracil + L-3,4-Dihydroxybutan-2-one 4-phosphate <=> 6,7-Dimethyl-8-(D-ribityl)lumazine + 2 H2O + Orthophosphate (R04457, EC 2.5.1.78). Catalysed by 6,7-dimethyl-8-ribityllumazine synthase: D5400_14990.
Step 7: 6,7-Dimethyl-8-(D-ribityl)lumazine <=> Riboflavin. 2 6,7-Dimethyl-8-(D-ribityl)lumazine <=> Riboflavin + 5-Amino-6-(1-D-ribitylamino)uracil (R00066, EC 2.5.1.9). Catalysed by riboflavin synthase: D5400_14995.
Step 8: Riboflavin <=> FMN. ATP + Riboflavin <=> ADP + FMN (R00549, EC 2.7.1.26). Catalysed by riboflavin kinase / FMN adenylyltransferase: D5400_18955.
Step 9: FMN <=> FAD. ATP + FMN <=> Diphosphate + FAD (R00161, EC 2.7.7.2). Catalysed by riboflavin kinase / FMN adenylyltransferase: D5400_18955.

Deoxyribonucleotide biosynthesis, ADP/GDP/CDP/UDP => dATP/dGTP/dCTP/dUTP (module M00053, partly present)
Step 1: ADP <=> dADP. dADP + Thioredoxin disulfide + H2O <=> Thioredoxin + ADP (R02017, EC 1.17.4.1). Catalysed by ribonucleoside-diphosphate reductase alpha chain: D5400_12325.
Step 2: dADP <=> dATP. ATP + dADP <=> ADP + dATP (R01137, EC 2.7.4.6). Catalysed by nucleoside-diphosphate kinase: D5400_15195.
Step 3: New starting compound: GDP <=> dGDP. dGDP + Thioredoxin disulfide + H2O <=> GDP + Thioredoxin (R02019, EC 1.17.4.1). Catalysed by ribonucleoside-diphosphate reductase alpha chain: D5400_12325.
Step 4: dGDP <=> dGTP. ATP + dGDP <=> ADP + dGTP (R01857, EC 2.7.4.6). Catalysed by nucleoside-diphosphate kinase: D5400_15195.
Step 5: New starting compound: CDP <=> dCDP. dCDP + Thioredoxin disulfide + H2O <=> Thioredoxin + CDP (R02024, EC 1.17.4.1). Catalysed by ribonucleoside-diphosphate reductase alpha chain: D5400_12325.
Step 6: dCDP <=> dCTP. ATP + dCDP <=> ADP + dCTP (R02326, EC 2.7.4.6). Catalysed by nucleoside-diphosphate kinase: D5400_15195.
Step 7: New starting compound: UDP <=> dUDP. dUDP + Thioredoxin disulfide + H2O <=> Thioredoxin + UDP (R02018, EC 1.17.4.1). Catalysed by ribonucleoside-diphosphate reductase alpha chain: D5400_12325.
Step 8: dUDP <=> dUTP. ATP + dUDP <=> ADP + dUTP (R02331, EC 2.7.4.6). Catalysed by nucleoside-diphosphate kinase: D5400_15195.

Methionine biosynthesis, aspartate => homoserine => methionine (module M00017, partly present)
Step 1: L-Aspartate <=> 4-Phospho-L-aspartate. Reaction R00480 (D5400_05115, D5400_20740), as in step 1 of module M00016.
Step 2: 4-Phospho-L-aspartate <=> L-Aspartate 4-semialdehyde. Reaction R02291 (D5400_02765), as in step 2 of module M00016.
Step 3: L-Aspartate 4-semialdehyde <=> L-Homoserine. Reaction R01773 (D5400_14335), as in step 3 of module M00018. Alternatively: Reaction R01775 (D5400_14335), as in step 3 of module M00018.
Step 4: L-Homoserine <=> O-Succinyl-L-homoserine. Succinyl-CoA + L-Homoserine <=> CoA + O-Succinyl-L-homoserine (R01777, EC 2.3.1.46). Catalysed by homoserine O-acetyltransferase/O-succinyltransferase: D5400_20995.
Step 5: O-Succinyl-L-homoserine <=> L-Cystathionine. Reaction R03260. No gene is listed for this step.
Step 6: From the product of step 3: L-Homoserine <=> O-Phospho-L-homoserine. Reaction R01771 (D5400_17290), as in step 4 of module M00018.
Step 7: O-Phospho-L-homoserine <=> L-Cystathionine. Reaction R13363. No gene is listed for this step.
Step 8: L-Cystathionine <=> L-Homocysteine. L-Cystathionine + H2O <=> L-Homocysteine + Ammonia + Pyruvate (R01286, EC 4.4.1.13). Catalysed by cysteine-S-conjugate beta-lyase: D5400_13430.
Step 9: L-Homocysteine <=> L-Methionine. 5-Methyltetrahydrofolate + L-Homocysteine <=> Tetrahydrofolate + L-Methionine (R00946, EC 2.1.1.13). Catalysed by 5-methyltetrahydrofolate--homocysteine methyltransferase: D5400_09045, bmt (D5400_09080).

Pimeloyl-ACP biosynthesis, BioC-BioH pathway, malonyl-ACP => pimeloyl-ACP (module M00572, partly present)
Step 1: Malonyl-[acyl-carrier protein] <=> Malonyl-[acp] methyl ester. Reaction R09543. No gene is listed for this step.
Step 2: Malonyl-[acp] methyl ester <=> 3-Ketoglutaryl-[acp] methyl ester. Malonyl-[acp] methyl ester + Malonyl-[acyl-carrier protein] <=> 3-Ketoglutaryl-[acp] methyl ester + CO2 + Acyl-carrier protein (R10115, EC 2.3.1.179, 2.3.1.41). Catalysed by 3-oxoacyl-[acyl-carrier-protein] synthase I: D5400_01225; 3-oxoacyl-[acyl-carrier-protein] synthase II: D5400_09225, D5400_09230, fabF.
Step 3: 3-Ketoglutaryl-[acp] methyl ester <=> 3-Hydroxyglutaryl-[acp] methyl ester. 3-Ketoglutaryl-[acp] methyl ester + NADPH + H+ <=> 3-Hydroxyglutaryl-[acp] methyl ester + NADP+ (R10116, EC 1.1.1.100). Catalysed by 3-oxoacyl-[acyl-carrier protein] reductase: D5400_02005, D5400_02070, D5400_02170, D5400_05180, D5400_07960, D5400_10035, fabG, D5400_20355.
Step 4: 3-Hydroxyglutaryl-[acp] methyl ester <=> Enoylglutaryl-[acp] methyl ester. 3-Hydroxyglutaryl-[acp] methyl ester <=> Enoylglutaryl-[acp] methyl ester + H2O (R10117, EC 4.2.1.59). Catalysed by 3-hydroxyacyl-[acyl-carrier-protein] dehydratase: D5400_09235, fabZ.
Step 5: Enoylglutaryl-[acp] methyl ester <=> Glutaryl-[acp] methyl ester. Enoylglutaryl-[acp] methyl ester + NADPH + H+ <=> Glutaryl-[acp] methyl ester + NADP+ (R10118, EC 1.3.1.10). Catalysed by enoyl-[acyl-carrier protein] reductase I: fabI.
Step 6: Glutaryl-[acp] methyl ester <=> 3-Ketopimeloyl-[acp] methyl ester. Glutaryl-[acp] methyl ester + Malonyl-[acyl-carrier protein] <=> 3-Ketopimeloyl-[acp] methyl ester + CO2 + Acyl-carrier protein (R10119, EC 2.3.1.179, 2.3.1.41). Catalysed by 3-oxoacyl-[acyl-carrier-protein] synthase I: D5400_01225; 3-oxoacyl-[acyl-carrier-protein] synthase II: D5400_09225, D5400_09230, fabF.
Step 7: 3-Ketopimeloyl-[acp] methyl ester <=> 3-Hydroxypimeloyl-[acp] methyl ester. 3-Ketopimeloyl-[acp] methyl ester + NADPH + H+ <=> 3-Hydroxypimeloyl-[acp] methyl ester + NADP+ (R10120, EC 1.1.1.100). Catalysed by 3-oxoacyl-[acyl-carrier protein] reductase: D5400_02005, D5400_02070, D5400_02170, D5400_05180, D5400_07960, D5400_10035, fabG, D5400_20355.
Step 8: 3-Hydroxypimeloyl-[acp] methyl ester <=> Enoylpimeloyl-[acp] methyl ester. 3-Hydroxypimeloyl-[acp] methyl ester <=> Enoylpimeloyl-[acp] methyl ester + H2O (R10121, EC 4.2.1.59). Catalysed by 3-hydroxyacyl-[acyl-carrier-protein] dehydratase: D5400_09235, fabZ.
Step 9: Enoylpimeloyl-[acp] methyl ester <=> Pimeloyl-[acyl-carrier protein] methyl ester. Enoylpimeloyl-[acp] methyl ester + NADPH + H+ <=> Pimeloyl-[acyl-carrier protein] methyl ester + NADP+ (R10122, EC 1.3.1.10). Catalysed by enoyl-[acyl-carrier protein] reductase I: fabI.
Step 10: Pimeloyl-[acyl-carrier protein] methyl ester <=> Pimeloyl-[acyl-carrier protein]. Reaction R09725. No gene is listed for this step.

Leucine degradation, leucine => acetoacetate + acetyl-CoA (module M00036, partly present)
Step 1: L-Leucine <=> 4-Methyl-2-oxopentanoate. L-Leucine + 2-Oxoglutarate <=> 4-Methyl-2-oxopentanoate + L-Glutamate (R01090, EC 2.6.1.42). Catalysed by branched-chain amino acid aminotransferase: D5400_07760, D5400_16740.
Step 2: 4-Methyl-2-oxopentanoate + Enzyme N6-(lipoyl)lysine => [Dihydrolipoyllysine-residue (2-methylpropanoyl)transferase] S-(3-methylbutanoyl)dihydrolipoyllysine. 4-Methyl-2-oxopentanoate + Thiamin diphosphate <=> 3-Methyl-1-hydroxybutyl-ThPP + CO2 (R07601, EC 1.2.4.4). Catalysed by 2-oxoisovalerate dehydrogenase E1 component subunit alpha: D5400_03355; 2-oxoisovalerate dehydrogenase E1 component subunit beta: D5400_03360. Then: 3-Methyl-1-hydroxybutyl-ThPP + Enzyme N6-(lipoyl)lysine <=> [Dihydrolipoyllysine-residue (2-methylpropanoyl)transferase] S-(3-methylbutanoyl)dihydrolipoyllysine + Thiamin diphosphate (R07602, EC 1.2.4.4). Catalysed by 2-oxoisovalerate dehydrogenase E1 component subunit alpha: D5400_03355; 2-oxoisovalerate dehydrogenase E1 component subunit beta: D5400_03360.
Step 3: [Dihydrolipoyllysine-residue (2-methylpropanoyl)transferase] S-(3-methylbutanoyl)dihydrolipoyllysine <=> 3-Methylbutanoyl-CoA + Enzyme N6-(dihydrolipoyl)lysine. 3-Methylbutanoyl-CoA + Enzyme N6-(dihydrolipoyl)lysine <=> CoA + [Dihydrolipoyllysine-residue (2-methylpropanoyl)transferase] S-(3-methylbutanoyl)dihydrolipoyllysine (R04097, EC 2.3.1.168). Catalysed by 2-oxoisovalerate dehydrogenase E2 component (dihydrolipoyl transacylase): D5400_03365.
Step 4: Enzyme N6-(dihydrolipoyl)lysine <=> Enzyme N6-(lipoyl)lysine. Reaction R07618 (D5400_03300, lpdA), as in step 6 of module M00009.
Step 5: From the product of step 3: 3-Methylbutanoyl-CoA <=> 3-Methylcrotonyl-CoA. 3-Methylbutanoyl-CoA + FAD <=> 3-Methylcrotonyl-CoA + FADH2 (R04095, EC 1.3.8.4, 1.3.8.7). Catalysed by acyl-CoA dehydrogenase: D5400_02115, D5400_04400, D5400_09390, D5400_21120; isovaleryl-CoA dehydrogenase: D5400_08965.
Step 6: 3-Methylcrotonyl-CoA <=> 3-Methylglutaconyl-CoA. ATP + 3-Methylcrotonyl-CoA + HCO3- <=> ADP + Orthophosphate + 3-Methylglutaconyl-CoA (R04138, EC 6.4.1.4). Catalysed by 3-methylcrotonyl-CoA carboxylase alpha subunit: D5400_08985; 3-methylcrotonyl-CoA carboxylase beta subunit: D5400_08980.
Step 7: 3-Methylglutaconyl-CoA <=> (S)-3-Hydroxy-3-methylglutaryl-CoA. Reaction R02085. No gene is listed for this step.
Step 8: (S)-3-Hydroxy-3-methylglutaryl-CoA <=> Acetoacetate. Reaction R01360. No gene is listed for this step.

Heme biosynthesis, plants and bacteria, glutamate => heme (module M00121, partly present)
Step 1: L-Glutamate <=> L-Glutamyl-tRNA(Glu). tRNA(Glu) + L-Glutamate + ATP <=> L-Glutamyl-tRNA(Glu) + Diphosphate + AMP (R05578, EC 6.1.1.17). Catalysed by glutamyl-tRNA synthetase: D5400_10935, D5400_13515.
Step 2: L-Glutamyl-tRNA(Glu) <=> (S)-4-Amino-5-oxopentanoate. Reaction R04109. No gene is listed for this step.
Step 3: (S)-4-Amino-5-oxopentanoate <=> 5-Aminolevulinate. Reaction R02272. No gene is listed for this step.
Step 4: 5-Aminolevulinate <=> Porphobilinogen. 2 5-Aminolevulinate <=> Porphobilinogen + 2 H2O (R00036, EC 4.2.1.24). Catalysed by porphobilinogen synthase: hemB (D5400_15045).
Step 5: Porphobilinogen <=> Hydroxymethylbilane. 4 Porphobilinogen + H2O <=> Hydroxymethylbilane + 4 Ammonia (R00084, EC 2.5.1.61). Catalysed by hydroxymethylbilane synthase: D5400_02950.
Step 6: Hydroxymethylbilane <=> Uroporphyrinogen III. Hydroxymethylbilane <=> Uroporphyrinogen III + H2O (R03165, EC 4.2.1.75). Catalysed by uroporphyrinogen-III synthase: D5400_02955.
Step 7: Uroporphyrinogen III <=> Coproporphyrinogen III. Uroporphyrinogen III <=> Coproporphyrinogen III + 4 CO2 (R03197, EC 4.1.1.37). Catalysed by uroporphyrinogen decarboxylase: D5400_02615.
Step 8: Coproporphyrinogen III <=> Protoporphyrinogen IX. Coproporphyrinogen III + Oxygen <=> Protoporphyrinogen IX + 2 CO2 + 2 H2O (R03220, EC 1.3.3.3). Catalysed by coproporphyrinogen III oxidase: D5400_07610.
Step 9: Protoporphyrinogen IX <=> Protoporphyrin. Reaction R03222 or R09489 or R12605. No gene is listed for this step.
Step 10: Protoporphyrin <=> Heme. Protoporphyrin + Fe2+ <=> Heme + 2 H+ (R00310, EC 4.98.1.1). Catalysed by protoporphyrin/coproporphyrin ferrochelatase: D5400_19585.

De novo pyrimidine biosynthesis, glutamine (+ PRPP) => UMP (module M00051, partly present)
Step 1: L-Glutamine <=> Carbamoyl phosphate. 2 ATP + L-Glutamine + HCO3- + H2O <=> 2 ADP + Orthophosphate + L-Glutamate + Carbamoyl phosphate (R00575, EC 6.3.5.5). Catalysed by carbamoyl-phosphate synthase large subunit: D5400_07830; carbamoyl-phosphate synthase small subunit: D5400_07850.
Step 2: Carbamoyl phosphate <=> N-Carbamoyl-L-aspartate. Carbamoyl phosphate + L-Aspartate <=> Orthophosphate + N-Carbamoyl-L-aspartate (R01397, EC 2.1.3.2). Catalysed by aspartate carbamoyltransferase catalytic subunit: D5400_14410.
Step 3: N-Carbamoyl-L-aspartate <=> (S)-Dihydroorotate. (S)-Dihydroorotate + H2O <=> N-Carbamoyl-L-aspartate (R01993, EC 3.5.2.3). Catalysed by dihydroorotase: D5400_05185, D5400_14415.
Step 4: (S)-Dihydroorotate <=> Orotate. (S)-Dihydroorotate + Quinone <=> Orotate + Hydroquinone (R01868, EC 1.3.5.2). Catalysed by dihydroorotate dehydrogenase: D5400_05525.
Step 5: Orotate + 5-Phospho-alpha-D-ribose 1-diphosphate <=> Orotidine 5'-phosphate. Orotidine 5'-phosphate + Diphosphate <=> Orotate + 5-Phospho-alpha-D-ribose 1-diphosphate (R01870, EC 2.4.2.10). Catalysed by orotate phosphoribosyltransferase: D5400_05190.
Step 6: Orotidine 5'-phosphate <=> UMP. Orotidine 5'-phosphate <=> UMP + CO2 (R00965, EC 4.1.1.23). Catalysed by orotidine-5'-phosphate decarboxylase: D5400_01280.

Pyrimidine deoxyribonucleotide biosynthesis, UDP => dTTP (module M00938, partly present)
Step 1: UDP <=> dUDP. Reaction R02018 (D5400_12325), as in step 7 of module M00053.
Step 2: dUDP <=> dUTP. Reaction R02331 (D5400_15195), as in step 8 of module M00053.
Step 3: dUTP <=> dUMP. dUTP + H2O <=> dUMP + Diphosphate (R02100, EC 3.6.1.23). Catalysed by dUTP diphosphatase: D5400_00035.
Step 4: dUMP <=> dTMP. dUMP + 5,10-Methylenetetrahydrofolate <=> Dihydrofolate + dTMP (R02101, EC 2.1.1.45). Catalysed by thymidylate synthase: D5400_08570.
Step 5: dTMP <=> dTDP. ATP + dTMP <=> ADP + dTDP (R02094, EC 2.7.4.9). Catalysed by dTMP kinase: D5400_12915.
Step 6: dTDP <=> dTTP. ATP + dTDP <=> ADP + dTTP (R02093, EC 2.7.4.6). Catalysed by nucleoside-diphosphate kinase: D5400_15195.

NAD biosynthesis, tryptophan => quinolinate => NAD (module M00912, partly present)
Step 1: L-Tryptophan <=> L-Formylkynurenine. L-Tryptophan + Oxygen <=> L-Formylkynurenine (R00678, EC 1.13.11.11). Catalysed by tryptophan 2,3-dioxygenase: kynA (D5400_11190).
Step 2: L-Formylkynurenine <=> L-Kynurenine. L-Formylkynurenine + H2O <=> Formate + L-Kynurenine (R01959, EC 3.5.1.9). Catalysed by arylformamidase: D5400_06355.
Step 3: L-Kynurenine <=> 3-Hydroxy-L-kynurenine. Reaction R01960. No gene is listed for this step.
Step 4: 3-Hydroxy-L-kynurenine <=> 3-Hydroxyanthranilate. 3-Hydroxy-L-kynurenine + H2O <=> 3-Hydroxyanthranilate + L-Alanine (R02668, EC 3.7.1.3). Catalysed by kynureninase: D5400_01495, kynU (D5400_01535).
Step 5: 3-Hydroxyanthranilate <=> 2-Amino-3-carboxymuconate semialdehyde. Reaction R02665. No gene is listed for this step.
Step 6: 2-Amino-3-carboxymuconate semialdehyde <=> Quinolinate. Quinolinate + H2O <=> 2-Amino-3-carboxymuconate semialdehyde (R04293). Non-enzymatic.
Step 7: Quinolinate <=> Nicotinate D-ribonucleotide. Reaction R03348 (nadC), as in step 3 of module M00115.
Step 8: Nicotinate D-ribonucleotide <=> Deamino-NAD+. Reaction R03005 (D5400_03465), as in step 4 of module M00115.
Step 9: Deamino-NAD+ <=> NAD+. Reaction R00189 (D5400_10910), as in step 5 of module M00115.

Methylcitrate cycle (module M00982, partly present)
Step 1: Oxaloacetate + Propanoyl-CoA <=> 2-Methylcitrate. Reaction R00931. No gene is listed for this step.
Step 2: 2-Methylcitrate <=> 2-Methyl-trans-aconitate. Reaction R11263. No gene is listed for this step.
Step 3: 2-Methyl-trans-aconitate <=> (Z)-But-2-ene-1,2,3-tricarboxylate (R11264, EC 5.3.3.-). Catalysed by 2-methylaconitate isomerase: D5400_04215.
Step 4: (Z)-But-2-ene-1,2,3-tricarboxylate <=> (2S,3R)-3-Hydroxybutane-1,2,3-tricarboxylate. (2S,3R)-3-Hydroxybutane-1,2,3-tricarboxylate <=> (Z)-But-2-ene-1,2,3-tricarboxylate + H2O (R04425, EC 4.2.1.99). Catalysed by aconitate hydratase A / 2-methylisocitrate dehydratase: acnA.
Step 5: (2S,3R)-3-Hydroxybutane-1,2,3-tricarboxylate <=> Succinate. (2S,3R)-3-Hydroxybutane-1,2,3-tricarboxylate <=> Pyruvate + Succinate (R00409, EC 4.1.3.30). Catalysed by isocitrate/methylisocitrate lyase: aceA.
Step 6: Succinate <=> Fumarate. Reaction R02164 (D5400_03240, D5400_03245, sdhC, sdhD), as in step 8 of module M00009.
Step 7: Fumarate <=> (S)-Malate. Reaction R01082 (D5400_12405, fumC), as in step 9 of module M00009.
Step 8: (S)-Malate <=> Oxaloacetate. Reaction R00342 (mdh), as in step 10 of module M00009.

Tyrosine degradation, tyrosine => homogentisate (module M00044, partly present)
Step 1: L-Tyrosine <=> 3-(4-Hydroxyphenyl)pyruvate. L-Tyrosine + 2-Oxoglutarate <=> 3-(4-Hydroxyphenyl)pyruvate + L-Glutamate (R00734, EC 2.6.1.1, 2.6.1.9). Catalysed by aspartate aminotransferase: D5400_03640, D5400_07805, D5400_19880; histidinol-phosphate aminotransferase: D5400_16415, D5400_20990.
Step 2: 3-(4-Hydroxyphenyl)pyruvate <=> Homogentisate. 3-(4-Hydroxyphenyl)pyruvate + Oxygen <=> Homogentisate + CO2 (R02521, EC 1.13.11.27). Catalysed by 4-hydroxyphenylpyruvate dioxygenase: hppD (D5400_05665).
Step 3: Homogentisate <=> 4-Maleylacetoacetate. Homogentisate + Oxygen <=> 4-Maleylacetoacetate (R02519, EC 1.13.11.5). Catalysed by homogentisate 1,2-dioxygenase: D5400_10530.
Step 4: 4-Maleylacetoacetate <=> 4-Fumarylacetoacetate (R03181, EC 5.2.1.2). Catalysed by maleylacetoacetate isomerase: maiA (D5400_21150).
Step 5: 4-Fumarylacetoacetate <=> Acetoacetate + Fumarate. Acetoacetate + Fumarate <=> 4-Fumarylacetoacetate + H2O (R01364, EC 3.7.1.2). Catalysed by fumarylacetoacetate (FAA) hydrolase: D5400_10540.

Ubiquinone biosynthesis, prokaryotes, chorismate (+ polyprenyl-PP) => ubiquinol (module M00117, partly present)
Step 1: Chorismate <=> 4-Hydroxybenzoate. Reaction R01302. No gene is listed for this step.
Step 2: 4-Hydroxybenzoate + all-trans-Polyprenyl diphosphate <=> 4-Hydroxy-3-polyprenylbenzoate. all-trans-Polyprenyl diphosphate + 4-Hydroxybenzoate <=> 4-Hydroxy-3-polyprenylbenzoate + Diphosphate (R05000, EC 2.5.1.39). Catalysed by 4-hydroxybenzoate polyprenyltransferase: D5400_17455.
Step 3: 4-Hydroxy-3-polyprenylbenzoate <=> 2-Polyprenylphenol. Reaction R04985. No gene is listed for this step.
Step 4: 2-Polyprenylphenol <=> 2-Polyprenyl-6-hydroxyphenol. Reaction R08768. No gene is listed for this step.
Step 5: 2-Polyprenyl-6-hydroxyphenol <=> 2-Polyprenyl-6-methoxyphenol. 2-Polyprenyl-6-hydroxyphenol + S-Adenosyl-L-methionine <=> 2-Polyprenyl-6-methoxyphenol + S-Adenosyl-L-homocysteine (R08769, EC 2.1.1.222). Catalysed by 2-polyprenyl-6-hydroxyphenyl methylase / 3-demethylubiquinone-9 3-methyltransferase: ubiG (D5400_20745).
Step 6: 2-Polyprenyl-6-methoxyphenol <=> 2-Methoxy-6-all-trans-polyprenyl-1,4-benzoquinol. 2-Polyprenyl-6-methoxyphenol + Oxygen <=> 2-Methoxy-6-all-trans-polyprenyl-1,4-benzoquinol + H2O (R12658, EC 1.14.13.-). Catalysed by 2-octaprenyl-6-methoxyphenol hydroxylase: D5400_02795.
Step 7: 2-Methoxy-6-all-trans-polyprenyl-1,4-benzoquinol <=> 5-Methoxy-2-methyl-3-(all-trans-polyprenyl)benzene-1,4-diol. S-Adenosyl-L-methionine + 2-Methoxy-6-all-trans-polyprenyl-1,4-benzoquinol <=> S-Adenosyl-L-homocysteine + 5-Methoxy-2-methyl-3-(all-trans-polyprenyl)benzene-1,4-diol (R09737, EC 2.1.1.201). Catalysed by demethylmenaquinone methyltransferase / 2-methoxy-6-polyprenyl-1,4-benzoquinol methylase: ubiE (D5400_21180).
Step 8: 5-Methoxy-2-methyl-3-(all-trans-polyprenyl)benzene-1,4-diol <=> 3-Demethylubiquinol. Reaction R12067. No gene is listed for this step.
Step 9: 3-Demethylubiquinol <=> Ubiquinol. S-Adenosyl-L-methionine + 3-Demethylubiquinol <=> S-Adenosyl-L-homocysteine + Ubiquinol (R12657, EC 2.1.1.64). Catalysed by 2-polyprenyl-6-hydroxyphenyl methylase / 3-demethylubiquinone-9 3-methyltransferase: ubiG.

Pyridoxal phosphate biosynthesis, erythrose-4P => pyridoxal-P (module M00124, partly present)
Step 1: D-Erythrose 4-phosphate <=> 4-Phospho-D-erythronate. Reaction R01825. No gene is listed for this step.
Step 2: 4-Phospho-D-erythronate <=> 2-Oxo-3-hydroxy-4-phosphobutanoate. Reaction R04210. No gene is listed for this step.
Step 3: 2-Oxo-3-hydroxy-4-phosphobutanoate <=> O-Phospho-4-hydroxy-L-threonine. O-Phospho-4-hydroxy-L-threonine + 2-Oxoglutarate <=> 2-Oxo-3-hydroxy-4-phosphobutanoate + L-Glutamate (R05085, EC 2.6.1.52). Catalysed by phosphoserine aminotransferase: D5400_19180.
Step 4: O-Phospho-4-hydroxy-L-threonine <=> 2-Amino-3-oxo-4-phosphonooxybutyrate. O-Phospho-4-hydroxy-L-threonine + NAD+ <=> 2-Amino-3-oxo-4-phosphonooxybutyrate + NADH + H+ (R05681, EC 1.1.1.262). Catalysed by 4-hydroxythreonine-4-phosphate dehydrogenase: pdxA (D5400_15250).
Step 5: 2-Amino-3-oxo-4-phosphonooxybutyrate <=> 3-Amino-2-oxopropyl phosphate. 2-Amino-3-oxo-4-phosphonooxybutyrate <=> 3-Amino-2-oxopropyl phosphate + CO2 (R07406, EC 1.1.1.262). Catalysed by 4-hydroxythreonine-4-phosphate dehydrogenase: pdxA.
Step 6: 3-Amino-2-oxopropyl phosphate <=> Pyridoxine phosphate. 3-Amino-2-oxopropyl phosphate + 1-Deoxy-D-xylulose 5-phosphate <=> Pyridoxine phosphate + Orthophosphate + 2 H2O (R05838, EC 2.6.99.2). Catalysed by pyridoxine 5-phosphate synthase: D5400_08660.
Step 7: Pyridoxine phosphate <=> Pyridoxal phosphate. Pyridoxine phosphate + Oxygen <=> Hydrogen peroxide + Pyridoxal phosphate (R00278, EC 1.4.3.5). Catalysed by pyridoxamine 5'-phosphate oxidase: pdxH (D5400_17355).

Trans-cinnamate degradation, trans-cinnamate => acetyl-CoA (module M00545, partly present)
Step 1: trans-Cinnamate <=> cis-3-(3-Carboxyethenyl)-3,5-cyclohexadiene-1,2-diol. trans-Cinnamate + Oxygen + NADH + H+ <=> cis-3-(3-Carboxyethenyl)-3,5-cyclohexadiene-1,2-diol + NAD+ (R06783, EC 1.14.12.19). Catalysed by 3-phenylpropionate/trans-cinnamate dioxygenase ferredoxin reductase component: D5400_20395.
Step 2: cis-3-(3-Carboxyethenyl)-3,5-cyclohexadiene-1,2-diol <=> trans-2,3-Dihydroxycinnamate. Reaction R06785. No gene is listed for this step.
Step 3: From the substrate of step 1: trans-Cinnamate <=> trans-3-Hydroxycinnamate. Reaction R06781. No gene is listed for this step.
Step 4: trans-3-Hydroxycinnamate <=> trans-2,3-Dihydroxycinnamate. trans-3-Hydroxycinnamate + Oxygen + NADH + H+ <=> trans-2,3-Dihydroxycinnamate + H2O + NAD+ (R06787, EC 1.14.13.127). Catalysed by 3-(3-hydroxy-phenyl)propionate hydroxylase: D5400_10560.
Step 5: trans-2,3-Dihydroxycinnamate <=> 2-Hydroxy-6-ketononatrienedioate. Reaction R06788. No gene is listed for this step.
Step 6: 2-Hydroxy-6-ketononatrienedioate <=> 2-Hydroxy-2,4-pentadienoate. Reaction R06789. No gene is listed for this step.
Step 7: 2-Hydroxy-2,4-pentadienoate <=> 4-Hydroxy-2-oxopentanoate. 2-Hydroxy-2,4-pentadienoate + H2O <=> 4-Hydroxy-2-oxopentanoate (R02601, EC 4.2.1.80). Catalysed by 2-keto-4-pentenoate hydratase: D5400_20380.
Step 8: 4-Hydroxy-2-oxopentanoate <=> Acetaldehyde. Acetaldehyde + Pyruvate <=> 4-Hydroxy-2-oxopentanoate (R00750, EC 4.1.3.39). Catalysed by 4-hydroxy 2-oxovalerate aldolase: dmpG (D5400_20370).
Step 9: Acetaldehyde <=> Acetyl-CoA. Acetaldehyde + CoA + NAD+ <=> Acetyl-CoA + NADH + H+ (R00228, EC 1.2.1.10). Catalysed by acetaldehyde dehydrogenase: D5400_20375.

Purine degradation, xanthine => urea (module M00546, partly present)
Step 1: Xanthine <=> Urate. Reaction R02103 (D5400_08065, D5400_08060, xdhA, xdhB, D5400_08055), as in step 7 of module M00958.
Step 2: Urate <=> 5-Hydroxyisourate. Urate + NADH + H+ + Oxygen <=> 5-Hydroxyisourate + NAD+ + H2O (R09514, EC 1.14.13.113). Catalysed by FAD-dependent urate hydroxylase: D5400_06830.
Step 3: 5-Hydroxyisourate <=> 5-Hydroxy-2-oxo-4-ureido-2,5-dihydro-1H-imidazole-5-carboxylate. 5-Hydroxyisourate + H2O <=> 5-Hydroxy-2-oxo-4-ureido-2,5-dihydro-1H-imidazole-5-carboxylate (R06601, EC 3.5.2.17). Catalysed by 5-hydroxyisourate hydrolase: uraH (D5400_10440).
Step 4: 5-Hydroxy-2-oxo-4-ureido-2,5-dihydro-1H-imidazole-5-carboxylate <=> (S)-Allantoin. Reaction R06604. No gene is listed for this step.
Step 5: (S)-Allantoin <=> Allantoate. (S)-Allantoin + H2O <=> Allantoate (R02425, EC 3.5.2.5). Catalysed by allantoinase: puuE (D5400_10420).
Step 6: Allantoate <=> Urea. Allantoate + H2O <=> (S)-Ureidoglycolate + Urea (R02422, EC 3.5.3.4). Catalysed by allantoicase: alc (D5400_10430).

Betaine degradation, bacteria, betaine => pyruvate (module M00975, partly present)
Step 1: Betaine <=> N,N-Dimethylglycine. Reaction R13016. No gene is listed for this step.
Step 2: N,N-Dimethylglycine <=> Sarcosine. N,N-Dimethylglycine + Tetrahydrofolate + Electron-transferring flavoprotein <=> Sarcosine + 5,10-Methylenetetrahydrofolate + Reduced electron-transferring flavoprotein (R01565, EC 1.5.8.4). Catalysed by dimethylglycine dehydrogenase: D5400_09000.
Step 3: Sarcosine <=> Glycine. Sarcosine + H2O + Oxygen <=> Glycine + Formaldehyde + Hydrogen peroxide (R00610, EC 1.5.3.1). Catalysed by sarcosine oxidase, subunit alpha: D5400_19725; sarcosine oxidase, subunit beta: D5400_19735; sarcosine oxidase, subunit delta: D5400_19730; sarcosine oxidase, subunit gamma: soxG (D5400_19720). Alternatively: Sarcosine + Tetrahydrofolate + Oxygen <=> Glycine + 5,10-Methylenetetrahydrofolate + Hydrogen peroxide (R12967, EC 1.5.3.24). Catalysed by sarcosine oxidase, subunit alpha: D5400_19725; sarcosine oxidase, subunit beta: D5400_19735; sarcosine oxidase, subunit delta: D5400_19730; sarcosine oxidase, subunit gamma: soxG.
Step 4: Glycine <=> L-Serine. Reaction R00945 (D5400_15010), as in step 1 of module M00140.
Step 5: L-Serine <=> Pyruvate. L-Serine <=> Pyruvate + Ammonia (R00220, EC 4.3.1.17, 4.3.1.19). Catalysed by L-serine dehydratase: D5400_12760; threonine dehydratase: eutB (D5400_05155).

ADP-LDmanHep biosynthesis, sedoheptulose-7P => ADP-LDmanHep (module M00064, partly present)
Step 1: Sedoheptulose 7-phosphate <=> D-glycero-beta-D-manno-Heptose 7-phosphate (R05645, EC 5.3.1.28). Catalysed by D-sedoheptulose 7-phosphate isomerase: D5400_08920.
Step 2: D-glycero-beta-D-manno-Heptose 7-phosphate <=> D-glycero-beta-D-manno-Heptose 1,7-bisphosphate. ATP + D-glycero-beta-D-manno-Heptose 7-phosphate <=> ADP + D-glycero-beta-D-manno-Heptose 1,7-bisphosphate (R05646, EC 2.7.1.167). Catalysed by D-beta-D-heptose 7-phosphate kinase / D-beta-D-heptose 1-phosphate adenosyltransferase: hldE (D5400_08675).
Step 3: D-glycero-beta-D-manno-Heptose 1,7-bisphosphate <=> D-glycero-beta-D-manno-Heptose 1-phosphate. D-glycero-beta-D-manno-Heptose 1,7-bisphosphate + H2O <=> D-glycero-beta-D-manno-Heptose 1-phosphate + Orthophosphate (R05647, EC 3.1.3.82). Catalysed by D-glycero-D-manno-heptose 1,7-bisphosphate phosphatase: D5400_08925.
Step 4: D-glycero-beta-D-manno-Heptose 1-phosphate <=> ADP-D-glycero-beta-D-manno-heptose. ATP + D-glycero-beta-D-manno-Heptose 1-phosphate <=> Diphosphate + ADP-D-glycero-beta-D-manno-heptose (R05644, EC 2.7.7.70). Catalysed by D-beta-D-heptose 7-phosphate kinase / D-beta-D-heptose 1-phosphate adenosyltransferase: hldE.
Step 5: ADP-D-glycero-beta-D-manno-heptose <=> ADP-L-glycero-beta-D-manno-heptose. Reaction R05176. No gene is listed for this step.

Assimilatory sulfate reduction, sulfate => H2S (module M00176, partly present)
Step 1: Sulfate <=> Adenylyl sulfate. ATP + Sulfate <=> Diphosphate + Adenylyl sulfate (R00529, EC 2.7.7.4). Catalysed by bifunctional enzyme CysN/CysC: cysN (D5400_17160); sulfate adenylyltransferase subunit 2: cysD (D5400_17165).
Step 2: Adenylyl sulfate <=> 3'-Phosphoadenylyl sulfate. ATP + Adenylyl sulfate <=> ADP + 3'-Phosphoadenylyl sulfate (R00509, EC 2.7.1.25). Catalysed by adenylylsulfate kinase: cysC (D5400_10155); bifunctional enzyme CysN/CysC: cysN.
Step 3: 3'-Phosphoadenylyl sulfate <=> Sulfite. Thioredoxin + 3'-Phosphoadenylyl sulfate <=> Thioredoxin disulfide + Sulfite + Adenosine 3',5'-bisphosphate (R02021, EC 1.8.4.8). Catalysed by phosphoadenosine phosphosulfate reductase: D5400_15190.
Step 4: Sulfite <=> Hydrogen sulfide. Hydrogen sulfide + 3 NADP+ + 3 H2O <=> Sulfite + 3 NADPH + 3 H+ (R00858, EC 1.8.1.2). Catalysed by sulfite reductase (NADPH) hemoprotein beta-component: D5400_13090.

Fatty acid biosynthesis, initiation (module M00082, partly present)
Step 1: Acetyl-CoA <=> Malonyl-CoA. ATP + Acetyl-CoA + HCO3- <=> ADP + Orthophosphate + Malonyl-CoA (R00742, EC 6.4.1.2). Catalysed by acetyl-CoA carboxylase, biotin carboxylase subunit: accC (D5400_13585), D5400_20320; acetyl-CoA carboxylase carboxyl transferase subunit alpha: D5400_21105; acetyl-CoA carboxylase carboxyl transferase subunit beta: D5400_02420.
Step 2: Malonyl-CoA <=> Malonyl-[acyl-carrier protein]. Malonyl-CoA + Acyl-carrier protein <=> CoA + Malonyl-[acyl-carrier protein] (R01626, EC 2.3.1.39). Catalysed by [acyl-carrier-protein] S-malonyltransferase: fabD (D5400_15290).
Step 3: From the substrate of step 1: Acetyl-CoA <=> Acetyl-[acyl-carrier protein]. Reaction R01624. No gene is listed for this step.
Step 4: Acetyl-[acyl-carrier protein] + Malonyl-[acyl-carrier protein] <=> Acetoacetyl-[acp]. Reaction R04355 (D5400_01225, D5400_09225, D5400_09230, fabF), as in step 1 of module M00083.
  Alternative to steps 3-4: Acetyl-CoA + Malonyl-[acyl-carrier protein] <=> Acetoacetyl-[acp]. Acetyl-CoA + Malonyl-[acyl-carrier protein] <=> Acetoacetyl-[acp] + CoA + CO2 (R10707, EC 2.3.1.180). Catalysed by 3-oxoacyl-[acyl-carrier-protein] synthase III: D5400_14950.

Phenylalanine biosynthesis, chorismate => phenylpyruvate => phenylalanine (module M00024, partly present)
Step 1: Chorismate <=> Prephenate (R01715, EC 5.4.99.5). Catalysed by chorismate mutase: D5400_03170.
Step 2: Prephenate <=> Phenylpyruvate. Prephenate <=> Phenylpyruvate + H2O + CO2 (R01373, EC 4.2.1.51). Catalysed by prephenate dehydratase: D5400_01390.
